Nucleotide Metabolism in an organism or community that the file does not name
Subsystem of JB_bin_11_pep (JianfengLiu1/Biohydrogen_GEMs_iMeta), a genome-scale metabolic model of an organism or community that the file does not name. It holds 8 reactions and 1 gene.
The model file names no subsystems; reactions are grouped by the subsystem or pathway that their identifiers have in BiGG, VMH, KEGG or MetaCyc, so a group may be only a fragment of its pathway.

reaction | equation | compartment | EC | gene rule | PMID
CTPS1: CTP synthase  NH3 | ATP + Ammonium + UTP -> ADP + CTP + 2 H+ + Phosphate | cytosol | 6.3.4.2 | JB_bin_11_GM001035 | -
DADNK_1: Deoxyadenosine kinase | ATP + Deoxyadenosine -> ADP + DAMP + H+ | cytosol | - | - | -
DRBK_1: Deoxyribokinase | ATP + Deoxyribose -> 2-Deoxy-D-ribose 5-phosphate + ADP + H+ | cytosol | - | - | -
DURIPP_1: Deoxyuridine phosphorylase | Deoxyuridine + Phosphate <-> 2-Deoxy-D-ribose 1-phosphate + Uracil | cytosol | - | - | -
PUNP1_1: Purine-nucleoside phosphorylase (Adenosine) | Adenosine + Phosphate <-> Adenine + Alpha-D-Ribose 1-phosphate | cytosol | - | - | -
PUNP5_1: Purine-nucleoside phosphorylase (Inosine) | Inosine + Phosphate <-> Hypoxanthine + Alpha-D-Ribose 1-phosphate | cytosol | - | - | -
PUNP7_1: Purine-nucleoside phosphorylase (Xanthosine) | Phosphate + Xanthosine <-> Alpha-D-Ribose 1-phosphate + Xanthine | cytosol | - | - | -
PUNP3_1: Purine-nucleoside phosphorylase (Guanosine) | Guanosine + Phosphate -> Guanine + Alpha-D-Ribose 1-phosphate | cytosol | - | - | -